Nitrogen metabolism;Histidine metabolism in an organism or community that the file does not name
Subsystem of iNS937 (AdrianoSilva19/Lipid_GEM), a genome-scale metabolic model of an organism or community that the file does not name. It holds 3 reactions.

- H2O + Urocanate -> 4-Imidazolone-5-propanoate + H+ in the cytoplasm. urocanase (EC 4.2.1.49), no gene assigned.
- 4-Imidazolone-5-propanoate + H+ + 3 H2O + 2 Nicotinamide adenine dinucleotide -> 4-oxoglutaramate + Formate + 2 Nicotinamide adenine dinucleotide - reduced + Ammonium in the cytoplasm. 4-oxoglutaramate generation (non-enzymatic), no gene assigned. Closed in the default model.
- 4-oxoglutaramate + H2O -> 2-Oxoglutarate + Ammonium in the cytoplasm. Hydrolysis (non-enzymatic), no gene assigned. Closed in the default model.